filtered-Reactions.tbl (DriesClose/Validation-PaRMMoSaHN): (S)-lactate fermentation to propanoate, acetate and hydrogen
Organism: an organism or community that the file does not name
7 reactions and 5 genes.

- ATP + Acetate <=> ADP + Acetylphosphate in the cytosol. ATP:acetate phosphotransferase (EC 2.7.2.1), encoded by KMAKEL_00475. KEGG R00315; MetaNetX MNXR95269.
- Phosphate + Acetyl-CoA <=> CoA + Acetylphosphate in the cytosol. acetyl-CoA:phosphate acetyltransferase (EC 2.3.1.8), encoded by KMAKEL_00480. KEGG R00230; MetaNetX MNXR103319.
- NAD + L-Lactate <=> Pyruvate + H+ + NADH in the cytosol. (S)-Lactate:NAD+ oxidoreductase (EC 1.1.1.27), encoded by KMAKEL_20560. KEGG R00703; MetaNetX MNXR101040.
- Pyruvate + CoA => Acetyl-CoA + Formate in the cytosol. Acetyl-CoA:formate C-acetyltransferase (EC 2.3.1.54), encoded by KMAKEL_19000. KEGG R00212; MetaNetX MNXR102514.
- L-Malate <=> H2O + Fumarate in the cytosol. (S)-malate hydro-lyase (fumarate-forming) (EC 4.2.1.2), encoded by KMAKEL_05965. KEGG R01082; MetaNetX MNXR99705.
- NAD + 3-Mercaptolactate <=> H+ + NADH + Mercaptopyruvate in the cytosol. 3-Mercaptolactate:NAD+ oxidoreductase (EC 1.1.1.27), encoded by KMAKEL_20560. KEGG R03104; MetaNetX MNXR107949.
- CoA + 2-Oxobutyrate => Formate + Propionyl-CoA in the cytosol. propanoyl-CoA:formate C-propanoyltransferase (EC 2.3.1.54), encoded by KMAKEL_19000. KEGG R06987; MetaNetX MNXR102135.